Peptide metabolism in Escherichia coli O104 H4 str Ec11 4986
Subsystem of AGORA2 Escherichia coli O104 H4 str Ec11 4986, a genome-scale metabolic model of Escherichia coli O104 H4 str Ec11 4986, version 2.01. It holds 18 reactions and 10 genes.

reaction | equation | compartment | EC | gene rule | PMID
ALAASP1c: Hydrolysis of L-alanyl-L-aspartate | L-alanyl-L-aspartate + Water ⇌ L-alanine + L-aspartate | cytosol | 3.4.11.23 | (AK819_RS23575 or WP_001018194.1) or AK819_RS21875 or AK819_RS11110 or AK819_RS01550 or AK819_RS24045 or AK819_RS01010 or (AK819_RS11790 or WP_000133582.1) or (AK819_RS22345 or AK819_RS01010) | -
ALAGLN1c: Hydrolysis of L-alanyl-L-glutamine | L-alanyl-L-glutamine + Water ⇌ L-alanine + L-glutamine | cytosol | 3.4.11.23 | (AK819_RS23575 or WP_001018194.1) or AK819_RS21875 or AK819_RS11110 or AK819_RS01550 or AK819_RS24045 or AK819_RS01010 or (WP_000133582.1 or AK819_RS11790) or (AK819_RS22345 or AK819_RS01010) | -
ALAGLU1c: Hydrolysis of L-alanyl-L-glutamate | L-alanyl-L-glutamate + Water ⇌ L-alanine + L-glutamate | cytosol | 3.4.11.23 | (AK819_RS23575 or WP_001018194.1) or AK819_RS21875 or AK819_RS11110 or AK819_RS01550 or AK819_RS24045 or AK819_RS01010 or (AK819_RS11790 or WP_000133582.1) or (AK819_RS01010 or AK819_RS22345) | -
ALAGLY1c: Hydrolysis of L-alanylglycine | L-alanylglycine + Water ⇌ L-alanine + Glycine | cytosol | 3.4.11.23 | (AK819_RS23575 or WP_001018194.1) or AK819_RS21875 or AK819_RS11110 or AK819_RS01550 or AK819_RS24045 or AK819_RS01010 or (AK819_RS11790 or WP_000133582.1) or (AK819_RS22345 or AK819_RS01010) | -
ALAHIS1c: Hydrolysis of L-alanyl-L-histidine | L-alanyl-L-histidine + Water ⇌ L-alanine + L-histidine | cytosol | 3.4.11.23 | (WP_001018194.1 or AK819_RS23575) or AK819_RS21875 or AK819_RS11110 or AK819_RS01550 or AK819_RS24045 or AK819_RS01010 or (AK819_RS11790 or WP_000133582.1) or (AK819_RS22345 or AK819_RS01010) | -
ALALEU1c: Hydrolysis of L-alanyl-L-leucine | L-alanyl-L-leucine + Water ⇌ L-alanine + L-leucine | cytosol | 3.4.11.23 | (WP_001018194.1 or AK819_RS23575) or AK819_RS21875 or AK819_RS11110 or AK819_RS01550 or AK819_RS24045 or AK819_RS01010 or (WP_000133582.1 or AK819_RS11790) or (AK819_RS01010 or AK819_RS22345) | -
ALATHR1c: Hydrolysis of L-alanyl-L-threonine | L-alanyl-L-threonine + Water ⇌ L-alanine + L-threonine | cytosol | 3.4.11.23 | (WP_001018194.1 or AK819_RS23575) or AK819_RS21875 or AK819_RS11110 or AK819_RS01550 or AK819_RS24045 or AK819_RS01010 or (AK819_RS11790 or WP_000133582.1) or (AK819_RS01010 or AK819_RS22345) | -
METALA1c: Hydrolysis of L-methionyl-L-alanine | Water + L-methionyl-L-alanine ⇌ L-alanine + L-methionine | cytosol | 3.4.11.23 | (AK819_RS23575 or WP_001018194.1) or AK819_RS21875 or AK819_RS11110 or AK819_RS01550 or AK819_RS24045 or AK819_RS01010 or (AK819_RS11790 or WP_000133582.1) or (AK819_RS22345 or AK819_RS01010) | -
GLYMET1c: Hydrolysis of Glycyl-L-methionine | Glycyl-L-methionine + Water ⇌ Glycine + L-methionine | cytosol | 3.4.11.23 | (AK819_RS23575 or WP_001018194.1) or AK819_RS21875 or AK819_RS11110 or AK819_RS01550 or AK819_RS24045 or AK819_RS01010 or (AK819_RS11790 or WP_000133582.1) or (AK819_RS22345 or AK819_RS01010) | -
GLYASN1c: Hydrolysis of Glycyl-L-asparagine | Glycyl-L-asparagine + Water ⇌ L-asparagine + Glycine | cytosol | 3.4.11.23 | (WP_001018194.1 or AK819_RS23575) or AK819_RS21875 or AK819_RS11110 or AK819_RS01550 or AK819_RS24045 or AK819_RS01010 or (WP_000133582.1 or AK819_RS11790) or (AK819_RS01010 or AK819_RS22345) | -
GLYASP1c: Hydrolysis of Glycyl-L-aspartate | Glycyl-L-aspartate + Water ⇌ L-aspartate + Glycine | cytosol | 3.4.11.23 | (WP_001018194.1 or AK819_RS23575) or AK819_RS21875 or AK819_RS11110 or AK819_RS01550 or AK819_RS24045 or AK819_RS01010 or (WP_000133582.1 or AK819_RS11790) or (AK819_RS01010 or AK819_RS22345) | -
GLYGLN1c: Hydrolysis of Glycyl-L-glutamine | Glycyl-L-glutamine + Water ⇌ L-glutamine + Glycine | cytosol | 3.4.11.23 | (AK819_RS23575 or WP_001018194.1) or AK819_RS21875 or AK819_RS11110 or AK819_RS01550 or AK819_RS24045 or AK819_RS01010 or (WP_000133582.1 or AK819_RS11790) or (AK819_RS22345 or AK819_RS01010) | -
GLYGLU1c: Hydrolysis of Glycyl-L-glutamate | Glycyl-L-glutamate + Water ⇌ L-glutamate + Glycine | cytosol | 3.4.11.23 | (WP_001018194.1 or AK819_RS23575) or AK819_RS21875 or AK819_RS11110 or AK819_RS01550 or AK819_RS24045 or AK819_RS01010 or (WP_000133582.1 or AK819_RS11790) or (AK819_RS01010 or AK819_RS22345) | -
GLYLEUHYDROc: Hydrolysis of Glycylleucine | Glycylleucine + Water ⇌ Glycine + L-leucine | cytosol | 3.4.11.2 | (AK819_RS23575 or WP_001018194.1) or AK819_RS21875 or AK819_RS11110 or AK819_RS01550 or AK819_RS24045 or AK819_RS01010 or (WP_000133582.1 or AK819_RS11790) or (AK819_RS01010 or AK819_RS22345) | -
GLYPHEHYc: Hydrolysis of Glycylphenylalanine | Glycylphenylalanine + Water ⇌ Glycine + L-phenylalanine | cytosol | 3.4.11.2 | (AK819_RS23575 or WP_001018194.1) or AK819_RS21875 or AK819_RS11110 or AK819_RS01550 or AK819_RS24045 or AK819_RS01010 or (AK819_RS11790 or WP_000133582.1) or (AK819_RS01010 or AK819_RS22345) | -
GLYPROPRO1c: Hydrolysis of Prolylglycine | Glycylproline + Water ⇌ Glycine + L-proline | cytosol | 3.4.13.18 | (AK819_RS23575 or WP_001018194.1) or AK819_RS21875 or AK819_RS11110 or AK819_RS01550 or AK819_RS24045 or AK819_RS01010 or (AK819_RS11790 or WP_000133582.1) or (AK819_RS01010 or AK819_RS22345) | -
GLYTYR1c: Hydrolysis of Glycyl-L-tyrosine | Glycyl-L-tyrosine + Water ⇌ Glycine + L-tyrosine | cytosol | 3.4.11.23 | (WP_001018194.1 or AK819_RS23575) or AK819_RS21875 or AK819_RS11110 or AK819_RS01550 or AK819_RS24045 or AK819_RS01010 or (WP_000133582.1 or AK819_RS11790) or (AK819_RS01010 or AK819_RS22345) | -
AMPTASEGC: Gly-Cys aminopeptidase | Gly-Cys + Water → L-cysteine + Glycine | cytosol | - | (AK819_RS23575 or WP_001018194.1) or AK819_RS21875 or AK819_RS11110 or AK819_RS01550 or AK819_RS24045 or AK819_RS01010 or (WP_000133582.1 or AK819_RS11790) or (AK819_RS01010 or AK819_RS22345) | -

Genes: AK819_RS23575, WP_001018194.1, AK819_RS21875, AK819_RS11110, AK819_RS01550, AK819_RS24045, AK819_RS01010, AK819_RS11790, WP_000133582.1, AK819_RS22345